One subsystem of starting_model (opencobra/cobratoolbox), a genome-scale metabolic model of Homo sapiens: 31 reactions and 79 genes.

1. ALCD2if
   NAD+ + Ethanol → H+ + NADH + Acetaldehyde  (cytosol)
   Genes: (ADH1B and ADH1C) or (ADHFE1) or (ADH1B and ADH1A) or (ADH4) or (ADH6) or (PTGR3) or (ADH1C) or (ADH1A) or (ADH5) or (ADH1B) or (ADH1C) or (PTGR3) or (ADH7) or (ADH1C and ADH1A)

2. Aldehyde dehydrogenase (acetaldehyde, NAD), EC 1.2.1.3, 1.2.1.5
   H2O + NAD+ + Acetaldehyde → 2 H+ + NADH + Acetate  (cytosol)
   Genes: (ALDH3A1) or (ALDH7A1) or (ALDH1A2) or (ALDH3A2) or (ALDH3B2) or (ALDH1A2) or (ALDH3B1) or (ALDH1A1) or (ALDH1A2) or (ALDH9A1) or (ALDH1A3)

3. Acetyl-CoA synthetase, EC 6.2.1.1
   ATP(4-) + CoA + Acetate → AMP + Diphosphate + Acetyl-CoA  (cytosol)
   Genes: (AACS) or (ACSS2) or (ACSS2)

4. Aldehyde dehydrogenase (acetaldehyde, NADP), EC 1.2.1.-, 1.2.1.4, 1.2.1.5
   H2O + NADP+ + Acetaldehyde → 2 H+ + NADPH + Acetate  (cytosol)
   Genes: (ALDH9A1) or (ALDH3B1) or (ALDH3A1) or (ALDH1A2) or (ALDH1A2) or (ALDH3B2) or (ALDH1A2) or (ALDH3A2)

5. ALCD2yf
   NADP+ + Ethanol → H+ + NADPH + Acetaldehyde  (cytosol)
   Genes: (AKR1A1) or (AKR1A1)

6. Aldehyde dehydrogenase  acetylaldehyde  NAD   mitochondrial, EC 1.2.1.3, 1.2.1.5
   H2O + NAD+ + Acetaldehyde → 2 H+ + NADH + Acetate  (mitochondrion)
   Genes: (ALDH1B1) or (ALDH2)

7. Acetyl CoA synthetase, EC 6.2.1.1
   CoA + ATP(4-) + Acetate → Acetyl-CoA + AMP + Diphosphate  (mitochondrion)
   Genes: ACSS1

8. Catalase A, peroxisomal (ethanol), EC 1.11.1.6
   Hydrogen peroxide + Ethanol → Acetaldehyde + 2 H2O  (peroxisome)
   Genes: CAT

9. Enolase, EC 4.2.1.11
   D-Glycerate 2-phosphate ⇌ H2O + Phosphoenolpyruvate  (cytosol)
   Genes: (ENO1) or (ENO3) or (ENO3) or (ENO2)

10. Pyruvate kinase, EC 2.7.1.40
   H+ + ADP + Phosphoenolpyruvate → ATP(4-) + pyruvate  (cytosol)
   Genes: (PKM) or (PKLR) or (PKM) or (PKLR) or (TMEM54) or (PKM)

11. Hexokinase (D-glucose:ATP), EC 2.7.1.1, 2.7.1.2
   ATP(4-) + D-glucose → H+ + ADP + D-Glucose 6-phosphate  (cytosol)
   Genes: (HK1) or (HKDC1) or (GCK) or (HK1) or (HK2) or (GCK) or (HK1) or (GCK) or (HK1) or (HK3) or (HK1)

12. Glucose-6-phosphate isomerase, EC 5.3.1.9
   D-Glucose 6-phosphate ⇌ D-Fructose 6-phosphate  (cytosol)
   Genes: GPI

13. Phosphofructokinase, EC 2.7.1.11
   ATP(4-) + D-Fructose 6-phosphate → H+ + ADP + D-Fructose 1,6-bisphosphate  (cytosol)
   Genes: (PFKP) or (PFKL) or (PFKP and PFKL) or (PFKP and PFKM) or (PFKM) or (PFKP and PFKL) or (PFKL) or (PFKL and PFKM) or (PFKM and PFKL)

14. Fructose-bisphosphate aldolase, EC 4.1.2.13
   D-Fructose 1,6-bisphosphate ⇌ Dihydroxyacetone phosphate + Glyceraldehyde 3-phosphate  (cytosol)
   Genes: (ALDOA) or (ALDOA) or (ALDOA) or (ALDOC) or (ALDOB)

15. Triose-phosphate isomerase, EC 5.3.1.1
   Dihydroxyacetone phosphate ⇌ Glyceraldehyde 3-phosphate  (cytosol)
   Genes: (TPI1) or (TPI1P2)

16. Glyceraldehyde-3-phosphate dehydrogenase, EC 1.2.1.12, 1.2.1.59
   phosphate + NAD+ + Glyceraldehyde 3-phosphate ⇌ H+ + NADH + 3-Phospho-D-glyceroyl phosphate  (cytosol)
   Genes: (GAPDH) or (GAPDHS)

17. Acylphosphatase, EC 3.6.1.7
   H2O + 3-Phospho-D-glyceroyl phosphate → H+ + phosphate + 3-Phospho-D-glycerate  (cytosol)
   Genes: (RWDD2A) or (ACYP2) or (ACYP1) or (ACYP1)

18. Phosphoglycerate kinase, EC 2.7.2.3
   ATP(4-) + 3-Phospho-D-glycerate ⇌ ADP + 3-Phospho-D-glyceroyl phosphate  (cytosol)
   Genes: (PGK1) or (MIA3) or (PGK2)

19. Diphosphoglyceromutase, EC 5.4.2.4
   3-Phospho-D-glyceroyl phosphate ⇌ H+ + 2,3-bisphosphonato-D-glycerate(5-)  (cytosol)
   Genes: (BPGM) or (PGAM1) or (PGAM2) or (PGAM2) or (BPGM)

20. Diphosphoglycerate phosphatase
   H2O + 2,3-bisphosphonato-D-glycerate(5-) → phosphate + 3-Phospho-D-glycerate  (cytosol)
   Genes: (BPGM) or (PGAM1) or (PGAM2) or (PGAM2) or (BPGM)

21. Phosphoglycerate mutase, EC 5.4.2.1, 5.4.2.11, 5.4.2.12
   D-Glycerate 2-phosphate ⇌ 3-Phospho-D-glycerate  (cytosol)
   Genes: (BPGM) or (PGAM1) or (PGAM2) or (PGAM2) or (BPGM)

22. Fructose-bisphosphatase, EC 3.1.3.11
   H2O + D-Fructose 1,6-bisphosphate → phosphate + D-Fructose 6-phosphate  (cytosol)
   Genes: (FBP1) or (FBP2)

23. Phosphoglucomutase, EC 5.4.2.2, 5.4.2.5, 5.4.2.8
   D-Glucose 1-phosphate ⇌ D-Glucose 6-phosphate  (cytosol)
   Genes: (PGM1) or (PGM2)

24. L-lactate dehydrogenase, EC 1.1.1.27
   NAD+ + (S)-lactate ⇌ H+ + pyruvate + NADH  (cytosol)
   Genes: (LDHB and LDHA) or (LDHAL6A) or (LDHC) or (LDHA) or (LDHC) or (UEVLD) or (LDHB) or (LDHAL6B)

25. Ethanol monooxygenase
   O2 + H+ + NADPH + Ethanol → 2 H2O + NADP+ + Acetaldehyde  (cytosol)
   Genes: CYP2E1

26. Glycerol-3-phosphate dehydrogenase (FAD), mitochondrial, EC 1.1.99.5
   FAD [mitochondrion] + Glycerol 3-phosphate [cytosol] → FADH2 [mitochondrion] + Dihydroxyacetone phosphate [cytosol]
   Genes: GPD2

27. Pyruvate dehydrogenase, EC 1.2.1, 1.2.1.51, 1.2.4.1
   CoA + NAD+ + pyruvate → NADH + CO2 + Acetyl-CoA  (mitochondrion)
   Genes: (DLD and PDHX) and (PDHA2 and PDHB) and (DLAT) or (DLD and PDHX) and (PDHA1 and PDHB) and (DLAT)

28. PEPCK
   Oxaloacetate + GTP → CO2 + Phosphoenolpyruvate + GDP  (cytosol)
   Genes: PCK1

29. Phosphoenolpyruvate carboxykinase (GTP), EC 4.1.1.32
   GTP + Oxaloacetate → CO2 + GDP + Phosphoenolpyruvate  (mitochondrion)
   Genes: PCK2

30. Carbamoyl phosphate phosphotransferase, endoplasmic reticulum
   H+ + Carbamoyl phosphate + D-glucose → CO2 + D-Glucose 6-phosphate + Ammonium  (endoplasmic reticulum)
   Genes: (G6PC1) or (G6PC2) or (G6PC3)

31. Glucose-6-phosphate phosphatase, edoplasmic reticular, EC 3.1.3.58, 3.1.3.9
   H2O + D-Glucose 6-phosphate → D-glucose + phosphate  (endoplasmic reticulum)
   Genes: (G6PC2) or (G6PC1) or (G6PC3)

Genes: AACS, ACSS2, ACSS1, RWDD2A, ACYP2, ACYP1, ADH1B, ADH1C, ADHFE1, ADH1A, ADH4, ADH6, PTGR3, ADH5, ADH7, AKR1A1, ALDH3A1, ALDH7A1, ALDH1A2, ALDH3A2, ALDH3B2, ALDH3B1, ALDH1A1, ALDH9A1, ALDH1A3, ALDH1B1, ALDH2, CAT, G6PC1, G6PC2, G6PC3, BPGM, PGAM1, PGAM2, ENO1, ENO3, ENO2, CYP2E1, ALDOA, ALDOC, ALDOB, FBP1, FBP2, GPD2, GAPDH, GAPDHS, HK1, HKDC1, GCK, HK2, HK3, LDHB, LDHA, LDHAL6A, LDHC, UEVLD, LDHAL6B, DLD, PDHX, PDHA2, PDHB, DLAT, PDHA1, PCK1, PCK2, PFKP, PFKL, PFKM, GPI, PGK1, MIA3, PGK2, PGM1, PGM2, PKM, PKLR, TMEM54, TPI1, TPI1P2

Subsystem: Glycolysis/Gluconeogenesis